One subsystem of Path2Models BMID000000140443, a genome-scale metabolic model of Streptococcus pneumoniae serotype 4 (strain ATCC BAA-334 / TIGR4): 9 reactions and 8 genes.
The model assigns no subsystems; reactions are grouped by the KEGG pathway of their KEGG reaction, so a group may be only a fragment of its pathway. Arrows are two-way because the pipeline did not curate directions.

reaction | equation | compartment | EC | gene rule | PMID
Hydrogen selenide:NADP+ oxidoreductase | 2 H(+) + 3 H2O + 3 NADP(+) + hydrogen selenide <-> 5 H(+) + selenous acid + 3 NADPH | intracellular | 1.8.1.2, 1.8.1.9 | SP_1458 or SP_1563 | -
Selenomethionine:tRNAMet ligase (AMP-forming) | diphosphate(3-) + AMP + Sem-tRNA(Met) <-> L-selenomethionine + ATP + tRNA(Met) | intracellular | 6.1.1.10 | SP_0788 | -
5-methyltetrahydropteroyltri-L-glutamate:L-selenohomocysteine Se-methyltransferase | 5 H(+) + L-selenomethionine + tetrahydropteroyltri-L-glutamate(4-) <-> 5 H(+) + selenohomocysteine + 5-methyltetrahydropteroyltri-L-glutamate(4-) | intracellular | 2.1.1.13, 2.1.1.14 | SP_0585 or MetaCyc_GHGN_589_MONOMER | -
Selenocystathionine L-homocysteine-lyase (deaminating) | 2 H(+) + NH4(+) + pyruvate + selenohomocysteine <-> 2 H(+) + L-selenocystathionine + H2O | intracellular | 4.4.1.8 | SP_1524 | -
O-phosphorylhomoserine:selenocysteine Se-(3-amino-3-carboxypropyl)transferase | H(+) + O-phosphonato-L-homoserine(2-) + L-selenocysteine zwitterion <-> H(+) + L-selenocystathionine + phosphate | intracellular | 2.5.1.-, 2.5.1.48 | SP_1525 | -
O4-succinyl-L-homoserine:L-selenocysteine Se-(3-amino-3-carboxypropyl)transferase | H(+) + L-selenocystathionine + succinate(2-) <-> L-selenocysteine zwitterion + O-succinyl-L-homoserinate(1-) | intracellular | 2.5.1.48 | SP_1525 | -
L-selenocysteine selenide-lyase (L-alanine-forming) | H(+) + L-alanine zwitterion + an oxidized electron acceptor + hydrogen selenide <-> AH2 + L-selenocysteine zwitterion | intracellular | 4.4.1.16 | SP_0869 | -
Se-methyl-L-selenocysteine methaneselenol-lyase (deaminating; pyruvate-forming) | H2O + Se-methyl-L-selenocysteine zwitterion <-> NH4(+) + pyruvate + methylselenol | intracellular | 4.4.1.16 | SP_0869 | -
methaneselenol:NADP+ oxidoreductase | 2 H2O + 2 NADP(+) + methylselenol <-> 2 H(+) + Methylselenic acid + 2 NADPH | intracellular | 1.8.1.9 | SP_1458 or SP_1563 | -

Subsystem: Selenocompound metabolism